One subsystem of 571933.10 (emmamglass/ProbioticsAndWomensHealth), a genome-scale metabolic model of Piscibacillus halophilus: 3 reactions and 2 genes.
The model file names no subsystems; reactions are grouped by the subsystem or pathway that their identifiers have in BiGG, VMH, KEGG or MetaCyc, so a group may be only a fragment of its pathway.
Gene identifiers with a prefix, such as salj:SMD11_6827, appear to be sequence matches in KEGG and can belong to other species.

1. R09307
   (S)-Hemiketal => (S)-4-(3'-acetyl-5'-hydroxy-4'-oxo-1',4'-dihydronapthalen-2'-yl)-3-hydroxybutanoate  (cytosol)
   Genes: salj:SMD11_6827

2. R09308, EC 4.2.1.-
   (S)-Hemiketal => (S)-DNPA + H2O  (cytosol)
   Genes: salj:SMD11_6827

3. rxn04527
   (S)-DNPA + 2 H+ <=> 5-Deoxodihydrokalafungin  (cytosol)
   Genes: sdv:BN159_2506

Genes: salj:SMD11_6827, sdv:BN159_2506

Subsystem: Biosynthesis of type II polyketide products